Valine, leucine and isoleucine biosynthesis in [Clostridium] sp. CAG:510 (metagenomic species pangenome msp_0273)
Subsystem of Gut microbiome atlas model msp_0273, a genome-scale metabolic model of [Clostridium] sp. CAG:510 (metagenomic species pangenome msp_0273). It holds 12 reactions.
The model file names no subsystems; reactions are grouped by the subsystem or pathway that their identifiers have in BiGG, VMH, KEGG or MetaCyc, so a group may be only a fragment of its pathway.

- NADH + CO2 + 2-Oxobutyrate <=> NAD + D-erythro-3-Methylmalate in the cytosol. rxn00735 (EC 1.1.1.85), no gene assigned.
- H2O + Citraconate <=> D-erythro-3-Methylmalate in the cytosol. rxn02751, no gene assigned.
- H2O + Acetyl-CoA + 3-Methyl-2-oxobutanoate => CoA + H+ + 2-Isopropylmalate in the cytosol. 3-Carboxy-3-hydroxy-4-methylpentanoate 3-methyl-2-oxobutanoate-lyase (EC 2.3.3.13, 4.1.3.12), no gene assigned.
- 2-Isopropylmalate <=> H2O + 2-Isopropylmaleate in the cytosol. 2-Isopropylmalate hydro-lyase (EC 4.2.1.33), no gene assigned.
- 3-Isopropylmalate <=> H2O + 2-Isopropylmaleate in the cytosol. 3-Isopropylmalate hydro-lyase (EC 4.2.1.33), no gene assigned.
- D-Citramalate <=> H2O + Citraconate in the cytosol. (R)-2-Methylmalate hydro-lyase (EC 4.2.1.35), no gene assigned.
- NAD + 3-Isopropylmalate <=> NADH + H+ + 2-isopropyl-3-oxosuccinate in the cytosol. 3-Isopropylmalate:NAD+ oxidoreductase (EC 1.1.1.85), no gene assigned.
- NADPH + H+ + 2-Oxo-3-hydroxyisovalerate => NADP + 2,3-Dihydroxy-isovalerate in the cytosol. (R)-2,3-Dihydroxy-3-methylbutanoate:NADP+ oxidoreductase (EC 1.1.1.86), no gene assigned.
- Pyruvate + H+ + 2-Oxobutyrate => CO2 + 2-Aceto-2-hydroxybutanoate in the cytosol. 2-aceto-2-hydroxybutanoate synthase (EC 4.1.3.18), no gene assigned.
- 2-Aceto-2-hydroxybutanoate <=> (R)-3-Hydroxy-3-methyl-2-oxopentanoate in the cytosol. (S)-2-Aceto-2-hydroxybutanoate:NADP+ oxidoreductase (isomerizing) (EC 1.1.1.86, 5.4.99.3), no gene assigned.
- NADPH + H+ + (R)-3-Hydroxy-3-methyl-2-oxopentanoate => NADP + 2,3-Dihydroxy-3-methylvalerate in the cytosol. (R)-2,3-Dihydroxy-3-methylpentanoate:NADP+ oxidoreductase (EC 1.1.1.86), no gene assigned.
- 2,3-Dihydroxy-3-methylvalerate => H2O + 3MOP in the cytosol. (R)-2,3-Dihydroxy-3-methylpentanoate hydro-lyase (EC 4.2.1.9), no gene assigned.